One subsystem of Lactobacillus bifermentans DSM 20003 (Tjmoutinho/Lactobacillus), a genome-scale metabolic model of Loigolactobacillus bifermentans DSM 20003: 9 reactions and 15 genes.
The model file names no subsystems; reactions are grouped by the subsystem or pathway that their identifiers have in BiGG, VMH, KEGG or MetaCyc, so a group may be only a fragment of its pathway.

reaction | equation | compartment | EC | gene rule | PMID
ATP:D-ribulose 5-phosphotransferase | ATP + D-Ribulose <-> ADP + H+ + D-Ribulose5-phosphate | cytosol | 2.7.1.16, 2.7.1.47 | 1423726_._3_._peg_._1723 | -
D-xylose aldose-ketose-isomerase | Xylose <-> D-Lyxulose | cytosol | 5.3.1.5 | 1423726_._3_._peg_._2878 | -
UTP:alpha-D-glucose-1-phosphate uridylyltransferase | UTP + Glucose-1-phosphate <-> PPi + UDP-glucose | cytosol | 2.7.7.9 | 1423726_._3_._peg_._1108 or 1423726_._3_._peg_._658 | -
2-Dehydro-3-deoxy-D-gluconate:NAD+ 5-oxidoreductase | NAD + 2-keto-3-deoxygluconate <-> NADH + H+ + 2,5-Diketo-3-deoxy-D-gluconate | cytosol | 1.1.1.125, 1.1.1.127 | 1423726_._3_._peg_._1484 or 1423726_._3_._peg_._1484 | -
ATP:L-xylulose 1-phosphotransferase | ATP + L-Lyxulose <-> ADP + H+ + L-Xylulose 1-phosphate | cytosol | 2.7.1.5 | 1423726_._3_._peg_._3006 | -
L-xylulose 1-phosphate glycolaldehyde-lyase (glycerone-phosphate-forming) | L-Xylulose 1-phosphate <-> Glycerone-phosphate + Glycolaldehyde | cytosol | 4.1.2.19 | 1423726_._3_._peg_._1287 | -
L-ribulose-5-phosphate 3-epimerase | L-ribulose-5-phosphate <-> L-Xylulose 5-phosphate | cytosol | 5.-.-.-, 5.1.3.1, 5.1.3.22 | 1423726_._3_._peg_._182 or 1423726_._3_._peg_._377 or 1423726_._3_._peg_._381 | -
L-Arabitol:NADP+ 1-oxidoreductase | NADP + L-Lyxitol <-> NADPH + H+ + L-Arabinose | cytosol | 1.1.1.21 | 1423726_._3_._peg_._1330 or 1423726_._3_._peg_._2490 or 1423726_._3_._peg_._2509 or 1423726_._3_._peg_._2556 | -
L-Arabinose aldose-ketose-isomerase | L-Arabinose <-> L-Ribulose | cytosol | 5.3.1.4 | 1423726_._3_._peg_._2120 | -

Subsystem: Pentose and glucuronate interconversions